One subsystem of Lactobacillus plantarum WCFS1 SEED model (ModelSEED/ProjectNotebooks), a genome-scale metabolic model of Lactiplantibacillus plantarum WCFS1: 5 reactions and 4 genes.

1. GTP 7,8-8,9-dihydrolase (pyrophosphate-forming), EC 3.5.4.25
   3 H2O + GTP -> PPi + Formate + H+ + 2,5-Diamino-6-(5'-phosphoribosylamino)-4-pyrimidineone  (cytosol)
   Genes: peg.1185

2. 3,4-Dihydroxy-2-butanone 4-phosphate synthase, EC 4.1.99.12
   D-Ribulose5-phosphate -> Formate + H+ + 3-4-dihydroxy-2-butanone4-phosphate  (cytosol)
   Genes: peg.1185

3. 6,7-Dimethyl-8-(1-D-ribityl)lumazine:6,7-dimethyl-8-(1-D-ribityl), EC 2.5.1.9
   4--1-D-Ribitylamino-5-aminouracil + 3-4-dihydroxy-2-butanone4-phosphate <-> 2 H2O + Phosphate + H+ + 6-7-Dimethyl-8--1-D-ribityllumazine  (cytosol)
   Genes: peg.1186

4. ATP:riboflavin 5'-phosphotransferase, EC 2.7.1.26
   ATP + Riboflavin <-> ADP + FMN  (cytosol)
   Genes: peg.1690 or peg.719

5. ATP:FMN adenylyltransferase, EC 2.7.7.2
   ATP + FMN -> PPi + FAD  (cytosol)
   Genes: peg.1690 or peg.719

Genes: peg.1690, peg.719, peg.1185, peg.1186

Subsystem: Riboflavin, FMN and FAD metabolism